L-glutamate degradation V (via hydroxyglutarate) in an organism or community that the file does not name
Subsystem of IAI1 (AuReMe/MeneVal), a genome-scale metabolic model of an organism or community that the file does not name. It holds 6 reactions and 13 genes.

1. L-Glutamate:NAD+ oxidoreductase (deaminating) (GLUTAMATE-DEHYDROGENASE-RXN)
   L-glutamate + NAD+ + H2O <=> 2-oxoglutarate + ammonium + NADH + H+  (cytosol)
   Genes: predicted_UTI89_C0015_vs_CU928160.2;predicted_c0018_vs_CU928160.2

2. Butanoyl-CoA:acetate CoA-transferase (R11-RXN)
   butanoyl-CoA + acetate <=> butanoate + acetyl-CoA  (cytosol)
   Genes: (ECIAI1_1490) or (ECIAI1_1491) or (ECIAI1_1747)

3. Acetyl-CoA acetyltransferase (ACETYL-COA-ACETYLTRANSFER-RXN)
   2 acetyl-CoA <=> CoA + acetoacetyl-CoA  (cytosol)
   Genes: (ECIAI1_2954) or (ECIAI1_4038) or (ECIAI1_1397) or (ECIAI1_2419) or (ECIAI1_1489 and ECIAI1_2954)

4. putative 3-hydroxyacyl-CoA dehydrogenase (RXN-11662)
   (S)-3-hydroxybutanoyl-CoA + NAD+ <=> acetoacetyl-CoA + NADH + H+  (cytosol)
   Genes: (ECIAI1_2418) or (ECIAI1_4039) or (ECIAI1_1488)

5. putative 2-hydroxyglutaryl-CoA dehydratase (hgdB-like) (RXN-1083)
   (R)-2-hydroxyglutaryl-CoA => H2O + (E)-glutaconyl-CoA  (cytosol)
   Genes: ECIAI1_4553

6. (S)-3-hydroxybutanoyl-CoA dehydrogenase (RXN-11667)
   (S)-3-hydroxybutanoyl-CoA <=> H2O + crotonyl-CoA  (cytosol)
   Genes: ECIAI1_2418

Genes: ECIAI1_2954, ECIAI1_4038, ECIAI1_1397, ECIAI1_2419, ECIAI1_1489, predicted_UTI89_C0015_vs_CU928160.2;predicted_c0018_vs_CU928160.2, ECIAI1_1490, ECIAI1_1491, ECIAI1_1747, ECIAI1_4553, ECIAI1_2418, ECIAI1_4039, ECIAI1_1488